# De Novo Triacylglycerol Biosynthesis TG(14:0/22:4(7Z,10Z,13Z,16Z)/22:0) (PW133778)

Organism: Mus musculus
Category: Metabolic
Propagated by homology from PW017587

## Description
A triglyceride (TG, triacylglycerol, TAG, or triacylglyceride) is an ester derived from glycerol and three fatty acids. Triglycerides are the main constituents of body fat in humans and other animals, as well as vegetable fat. They are also present in the blood to enable the bidirectional transference of adipose fat and blood glucose from the liver, and are a major component of human skin oils. (Wikipedia) De novo biosynthesis of triglycerides is also known as the phosphatidic acid pathway, and it is mainly associated with the liver and adipose tissue. All membrane-localized enzymes are coloured dark green in the image. First, dihydroxyacetone phosphate (or glycerone phosphate) from glycolysis is used by the cytosolic enzyme glycerol-3-phosphate dehydrogenase [NAD(+)] to synthesize sn-glycerol 3-phosphate. Second, the mitochondrial outer membrane enzyme glycerol-3-phosphate acyltransferase esterifies an acyl-group to the sn-1 position of sn-glycerol 3-phosphate to form 1-acyl-sn-glycerol 3-phosphate (lysophosphatidic acid or LPA). The next three steps are localized to the endoplasmic reticulum membrane. The enzyme 1-acyl-sn-glycerol-3-phosphate acyltransferase converts LPA into phosphatidic acid (1,2-diacyl-sn-glycerol 3-phosphate) by esterifying an acyl-group to the sn-2 position of the glycerol backbone. Next, magnesium-dependent phosphatidate phosphatase catalyzes the conversion of phosphatidic acid into diacylglycerol. Last, the enzyme diacylglycerol O-acyltransferase synthesizes triacylglycerol from diacylglycerol and a fatty acyl-CoA.

## Reactions among these elements
1. Dihydroxyacetone phosphate + NADH => Glycerol 3-phosphate + NAD; enzyme: Glycerol-3-phosphate dehydrogenase [NAD(+)], cytoplasmic (Gpd1)
2. Tetradecanoyl-CoA  + Glycerol 3-phosphate => Coenzyme A + LysoPA(14:0/0:0); enzyme: Glycerol-3-phosphate acyltransferase (Gpam), glycerol-3-phosphate acyltransferase
3. LysoPA(14:0/0:0) + Adrenoyl-CoA => Coenzyme A + PA(14:0/22:4(7Z,10Z,13Z,16Z)); enzyme: 1-Acyl-sn-glycerol-3-phosphate acyltransferase (Agpat2)
4. PA(14:0/22:4(7Z,10Z,13Z,16Z)) + Water => DG(14:0/22:4(7Z,10Z,13Z,16Z)/0:0) + Phosphate; enzyme: Phosphatidate phosphatase (Lpin1)
5. DG(14:0/22:4(7Z,10Z,13Z,16Z)/0:0) + Docosanoyl-CoA => TG(14:0/22:4(7Z,10Z,13Z,16Z)/22:0) + Coenzyme A; enzyme: Diacylglycerol O-acyltransferase

## Proteins
Glycerol-3-phosphate dehydrogenase [NAD(+)], cytoplasmic (Gpd1, P13707)

## Metabolites
Adrenoyl-CoA; Coenzyme A; DG(14:0/22:4(7Z,10Z,13Z,16Z)/0:0); Dihydroxyacetone phosphate; Docosanoyl-CoA; Glycerol 3-phosphate; Hydrogen Ion; LysoPA(14:0/0:0); NAD; NADH; PA(14:0/22:4(7Z,10Z,13Z,16Z)); Phosphate; Tetradecanoyl-CoA ; TG(14:0/22:4(7Z,10Z,13Z,16Z)/22:0); Water